# Metabolic pathways - Shewanella baltica OS223 (part 1 of 8)
KEGG pathway sbp01100
Organism: Shewanella baltica OS223 (Prokaryotes > Bacteria > other Gammaproteobacteria > Shewanella)
The steps and any description are KEGG's general ones. This genome's genes are matched to them by orthology.
Class: Pathway map

Fatty acid biosynthesis, elongation (module M00083, complete in this genome)
1) Acetyl-[acyl-carrier protein] + Malonyl-[acyl-carrier protein] <=> Acetoacetyl-[acp]. Acetyl-[acyl-carrier protein] + Malonyl-[acyl-carrier protein] <=> Acetoacetyl-[acp] + CO2 + Acyl-carrier protein (R04355, EC 2.3.1.179, 2.3.1.41). Catalysed by 3-oxoacyl-[acyl-carrier-protein] synthase I: Sbal223_0338, Sbal223_1613; 3-oxoacyl-[acyl-carrier-protein] synthase II: Sbal223_0335, Sbal223_2571.
2) Acetoacetyl-[acp] <=> (3R)-3-Hydroxybutanoyl-[acyl-carrier protein]. (3R)-3-Hydroxybutanoyl-[acyl-carrier protein] + NADP+ <=> Acetoacetyl-[acp] + NADPH + H+ (R04533, EC 1.1.1.100). Catalysed by 3-oxoacyl-[acyl-carrier protein] reductase: Sbal223_0336, Sbal223_2573, Sbal223_2850, Sbal223_4155.
3) (3R)-3-Hydroxybutanoyl-[acyl-carrier protein] <=> But-2-enoyl-[acyl-carrier protein]. (3R)-3-Hydroxybutanoyl-[acyl-carrier protein] <=> But-2-enoyl-[acyl-carrier protein] + H2O (R04428, EC 4.2.1.59). Catalysed by 3-hydroxyacyl-[acyl-carrier protein] dehydratase / trans-2-decenoyl-[acyl-carrier protein] isomerase: Sbal223_1779; 3-hydroxyacyl-[acyl-carrier-protein] dehydratase: Sbal223_2891.
4) But-2-enoyl-[acyl-carrier protein] <=> Butyryl-[acp]. Butyryl-[acp] + NAD+ <=> But-2-enoyl-[acyl-carrier protein] + NADH + H+ (R04429, EC 1.3.1.9). Catalysed by enoyl-[acyl-carrier protein] reductase / trans-2-enoyl-CoA reductase (NAD+): Sbal223_2744.
5) Butyryl-[acp] + Malonyl-[acyl-carrier protein] <=> 3-Oxohexanoyl-[acp]. Butyryl-[acp] + Malonyl-[acyl-carrier protein] <=> 3-Oxohexanoyl-[acp] + CO2 + Acyl-carrier protein (R04952, EC 2.3.1.179, 2.3.1.41). Catalysed by 3-oxoacyl-[acyl-carrier-protein] synthase I: Sbal223_0338, Sbal223_1613; 3-oxoacyl-[acyl-carrier-protein] synthase II: Sbal223_0335, Sbal223_2571.
6) 3-Oxohexanoyl-[acp] <=> (3R)-3-Hydroxyhexanoyl-[acyl-carrier protein]. (3R)-3-Hydroxyhexanoyl-[acyl-carrier protein] + NADP+ <=> 3-Oxohexanoyl-[acp] + NADPH + H+ (R04953, EC 1.1.1.100). Catalysed by 3-oxoacyl-[acyl-carrier protein] reductase: Sbal223_0336, Sbal223_2573, Sbal223_2850, Sbal223_4155.
7) (3R)-3-Hydroxyhexanoyl-[acyl-carrier protein] <=> trans-Hex-2-enoyl-[acp]. (3R)-3-Hydroxyhexanoyl-[acyl-carrier protein] <=> trans-Hex-2-enoyl-[acp] + H2O (R04954, EC 4.2.1.59). Catalysed by 3-hydroxyacyl-[acyl-carrier protein] dehydratase / trans-2-decenoyl-[acyl-carrier protein] isomerase: Sbal223_1779; 3-hydroxyacyl-[acyl-carrier-protein] dehydratase: Sbal223_2891.
8) trans-Hex-2-enoyl-[acp] <=> Hexanoyl-[acp]. Hexanoyl-[acp] + NAD+ <=> trans-Hex-2-enoyl-[acp] + NADH + H+ (R04955, EC 1.3.1.9). Catalysed by enoyl-[acyl-carrier protein] reductase / trans-2-enoyl-CoA reductase (NAD+): Sbal223_2744.
9) Hexanoyl-[acp] + Malonyl-[acyl-carrier protein] <=> 3-Oxooctanoyl-[acp]. Hexanoyl-[acp] + Malonyl-[acyl-carrier protein] <=> 3-Oxooctanoyl-[acp] + CO2 + Acyl-carrier protein (R04957, EC 2.3.1.179, 2.3.1.41). Catalysed by 3-oxoacyl-[acyl-carrier-protein] synthase I: Sbal223_0338, Sbal223_1613; 3-oxoacyl-[acyl-carrier-protein] synthase II: Sbal223_0335, Sbal223_2571.
10) 3-Oxooctanoyl-[acp] <=> (3R)-3-Hydroxyoctanoyl-[acyl-carrier protein]. (3R)-3-Hydroxyoctanoyl-[acyl-carrier protein] + NADP+ <=> 3-Oxooctanoyl-[acp] + NADPH + H+ (R04536, EC 1.1.1.100). Catalysed by 3-oxoacyl-[acyl-carrier protein] reductase: Sbal223_0336, Sbal223_2573, Sbal223_2850, Sbal223_4155.
11) (3R)-3-Hydroxyoctanoyl-[acyl-carrier protein] <=> trans-Oct-2-enoyl-[acp]. (3R)-3-Hydroxyoctanoyl-[acyl-carrier protein] <=> trans-Oct-2-enoyl-[acp] + H2O (R04537, EC 4.2.1.59). Catalysed by 3-hydroxyacyl-[acyl-carrier protein] dehydratase / trans-2-decenoyl-[acyl-carrier protein] isomerase: Sbal223_1779; 3-hydroxyacyl-[acyl-carrier-protein] dehydratase: Sbal223_2891.
12) trans-Oct-2-enoyl-[acp] <=> Octanoyl-[acp]. Octanoyl-[acp] + NAD+ <=> trans-Oct-2-enoyl-[acp] + NADH + H+ (R04958, EC 1.3.1.9). Catalysed by enoyl-[acyl-carrier protein] reductase / trans-2-enoyl-CoA reductase (NAD+): Sbal223_2744.
13) Octanoyl-[acp] + Malonyl-[acyl-carrier protein] <=> 3-Oxodecanoyl-[acp]. Octanoyl-[acp] + Malonyl-[acyl-carrier protein] <=> 3-Oxodecanoyl-[acp] + CO2 + Acyl-carrier protein (R04960, EC 2.3.1.179, 2.3.1.41). Catalysed by 3-oxoacyl-[acyl-carrier-protein] synthase I: Sbal223_0338, Sbal223_1613; 3-oxoacyl-[acyl-carrier-protein] synthase II: Sbal223_0335, Sbal223_2571.
14) 3-Oxodecanoyl-[acp] <=> (3R)-3-Hydroxydecanoyl-[acyl-carrier protein]. (3R)-3-Hydroxydecanoyl-[acyl-carrier protein] + NADP+ <=> 3-Oxodecanoyl-[acp] + NADPH (R04534, EC 1.1.1.100). Catalysed by 3-oxoacyl-[acyl-carrier protein] reductase: Sbal223_0336, Sbal223_2573, Sbal223_2850, Sbal223_4155.
15) (3R)-3-Hydroxydecanoyl-[acyl-carrier protein] <=> trans-Dec-2-enoyl-[acp]. (3R)-3-Hydroxydecanoyl-[acyl-carrier protein] <=> trans-Dec-2-enoyl-[acp] + H2O (R04535, EC 4.2.1.59). Catalysed by 3-hydroxyacyl-[acyl-carrier protein] dehydratase / trans-2-decenoyl-[acyl-carrier protein] isomerase: Sbal223_1779; 3-hydroxyacyl-[acyl-carrier-protein] dehydratase: Sbal223_2891.
16) trans-Dec-2-enoyl-[acp] <=> Decanoyl-[acp]. Decanoyl-[acp] + NAD+ <=> trans-Dec-2-enoyl-[acp] + NADH + H+ (R04961, EC 1.3.1.9). Catalysed by enoyl-[acyl-carrier protein] reductase / trans-2-enoyl-CoA reductase (NAD+): Sbal223_2744.
17) Decanoyl-[acp] + Malonyl-[acyl-carrier protein] <=> 3-Oxododecanoyl-[acp]. Decanoyl-[acp] + Malonyl-[acyl-carrier protein] <=> 3-Oxododecanoyl-[acp] + CO2 + Acyl-carrier protein (R04963, EC 2.3.1.179, 2.3.1.41). Catalysed by 3-oxoacyl-[acyl-carrier-protein] synthase I: Sbal223_0338, Sbal223_1613; 3-oxoacyl-[acyl-carrier-protein] synthase II: Sbal223_0335, Sbal223_2571.
18) 3-Oxododecanoyl-[acp] <=> (3R)-3-Hydroxydodecanoyl-[acyl-carrier protein]. (3R)-3-Hydroxydodecanoyl-[acyl-carrier protein] + NADP+ <=> 3-Oxododecanoyl-[acp] + NADPH + H+ (R04964, EC 1.1.1.100). Catalysed by 3-oxoacyl-[acyl-carrier protein] reductase: Sbal223_0336, Sbal223_2573, Sbal223_2850, Sbal223_4155.
19) (3R)-3-Hydroxydodecanoyl-[acyl-carrier protein] <=> trans-Dodec-2-enoyl-[acp]. (3R)-3-Hydroxydodecanoyl-[acyl-carrier protein] <=> trans-Dodec-2-enoyl-[acp] + H2O (R04965, EC 4.2.1.59). Catalysed by 3-hydroxyacyl-[acyl-carrier protein] dehydratase / trans-2-decenoyl-[acyl-carrier protein] isomerase: Sbal223_1779; 3-hydroxyacyl-[acyl-carrier-protein] dehydratase: Sbal223_2891.
20) trans-Dodec-2-enoyl-[acp] <=> Dodecanoyl-[acyl-carrier protein]. Dodecanoyl-[acyl-carrier protein] + NAD+ <=> trans-Dodec-2-enoyl-[acp] + NADH + H+ (R04724, EC 1.3.1.9). Catalysed by enoyl-[acyl-carrier protein] reductase / trans-2-enoyl-CoA reductase (NAD+): Sbal223_2744.
21) Dodecanoyl-[acyl-carrier protein] + Malonyl-[acyl-carrier protein] <=> 3-Oxotetradecanoyl-[acp]. Dodecanoyl-[acyl-carrier protein] + Malonyl-[acyl-carrier protein] <=> 3-Oxotetradecanoyl-[acp] + CO2 + Acyl-carrier protein (R04726, EC 2.3.1.179, 2.3.1.41). Catalysed by 3-oxoacyl-[acyl-carrier-protein] synthase I: Sbal223_0338, Sbal223_1613; 3-oxoacyl-[acyl-carrier-protein] synthase II: Sbal223_0335, Sbal223_2571.
22) 3-Oxotetradecanoyl-[acp] <=> (3R)-3-Hydroxytetradecanoyl-[acyl-carrier protein]. (3R)-3-Hydroxytetradecanoyl-[acyl-carrier protein] + NADP+ <=> 3-Oxotetradecanoyl-[acp] + NADPH + H+ (R04566, EC 1.1.1.100). Catalysed by 3-oxoacyl-[acyl-carrier protein] reductase: Sbal223_0336, Sbal223_2573, Sbal223_2850, Sbal223_4155.
23) (3R)-3-Hydroxytetradecanoyl-[acyl-carrier protein] <=> trans-Tetradec-2-enoyl-[acp]. (3R)-3-Hydroxytetradecanoyl-[acyl-carrier protein] <=> trans-Tetradec-2-enoyl-[acp] + H2O (R04568, EC 4.2.1.59). Catalysed by 3-hydroxyacyl-[acyl-carrier protein] dehydratase / trans-2-decenoyl-[acyl-carrier protein] isomerase: Sbal223_1779; 3-hydroxyacyl-[acyl-carrier-protein] dehydratase: Sbal223_2891.
24) trans-Tetradec-2-enoyl-[acp] <=> Tetradecanoyl-[acp]. Tetradecanoyl-[acp] + NAD+ <=> trans-Tetradec-2-enoyl-[acp] + NADH + H+ (R04966, EC 1.3.1.9). Catalysed by enoyl-[acyl-carrier protein] reductase / trans-2-enoyl-CoA reductase (NAD+): Sbal223_2744.
25) Tetradecanoyl-[acp] + Malonyl-[acyl-carrier protein] <=> 3-Oxohexadecanoyl-[acp]. Tetradecanoyl-[acp] + Malonyl-[acyl-carrier protein] <=> 3-Oxohexadecanoyl-[acp] + CO2 + Acyl-carrier protein (R04968, EC 2.3.1.179, 2.3.1.41). Catalysed by 3-oxoacyl-[acyl-carrier-protein] synthase I: Sbal223_0338, Sbal223_1613; 3-oxoacyl-[acyl-carrier-protein] synthase II: Sbal223_0335, Sbal223_2571.
26) 3-Oxohexadecanoyl-[acp] <=> (3R)-3-Hydroxypalmitoyl-[acyl-carrier protein]. (3R)-3-Hydroxypalmitoyl-[acyl-carrier protein] + NADP+ <=> 3-Oxohexadecanoyl-[acp] + NADPH + H+ (R04543, EC 1.1.1.100). Catalysed by 3-oxoacyl-[acyl-carrier protein] reductase: Sbal223_0336, Sbal223_2573, Sbal223_2850, Sbal223_4155.
27) (3R)-3-Hydroxypalmitoyl-[acyl-carrier protein] <=> trans-Hexadec-2-enoyl-[acp]. (3R)-3-Hydroxypalmitoyl-[acyl-carrier protein] <=> trans-Hexadec-2-enoyl-[acp] + H2O (R04544, EC 4.2.1.59). Catalysed by 3-hydroxyacyl-[acyl-carrier protein] dehydratase / trans-2-decenoyl-[acyl-carrier protein] isomerase: Sbal223_1779; 3-hydroxyacyl-[acyl-carrier-protein] dehydratase: Sbal223_2891.
28) trans-Hexadec-2-enoyl-[acp] <=> Hexadecanoyl-[acp]. Hexadecanoyl-[acp] + NAD+ <=> trans-Hexadec-2-enoyl-[acp] + NADH + H+ (R04969, EC 1.3.1.9). Catalysed by enoyl-[acyl-carrier protein] reductase / trans-2-enoyl-CoA reductase (NAD+): Sbal223_2744.

beta-Oxidation (module M00087, complete in this genome)
1) Palmitoyl-CoA <=> trans-Hexadec-2-enoyl-CoA. Palmitoyl-CoA + FAD <=> trans-Hexadec-2-enoyl-CoA + FADH2 (R01279, EC 1.3.99.-). Catalysed by acyl-CoA dehydrogenase: Sbal223_2257, Sbal223_2319.
2) trans-Hexadec-2-enoyl-CoA <=> (S)-3-Hydroxyhexadecanoyl-CoA. (S)-3-Hydroxyhexadecanoyl-CoA <=> trans-Hexadec-2-enoyl-CoA + H2O (R04738, EC 4.2.1.17). Catalysed by 3-hydroxyacyl-CoA dehydrogenase / enoyl-CoA hydratase / 3-hydroxybutyryl-CoA epimerase: Sbal223_1598; 3-hydroxyacyl-CoA dehydrogenase / enoyl-CoA hydratase / 3-hydroxybutyryl-CoA epimerase / enoyl-CoA isomerase: Sbal223_0020.
3) (S)-3-Hydroxyhexadecanoyl-CoA <=> 3-Oxopalmitoyl-CoA. (S)-3-Hydroxyhexadecanoyl-CoA + NAD+ <=> 3-Oxopalmitoyl-CoA + NADH + H+ (R04737, EC 1.1.1.35). Catalysed by 3-hydroxyacyl-CoA dehydrogenase / enoyl-CoA hydratase / 3-hydroxybutyryl-CoA epimerase: Sbal223_1598; 3-hydroxyacyl-CoA dehydrogenase / enoyl-CoA hydratase / 3-hydroxybutyryl-CoA epimerase / enoyl-CoA isomerase: Sbal223_0020.
4) 3-Oxopalmitoyl-CoA <=> Tetradecanoyl-CoA + Acetyl-CoA. Tetradecanoyl-CoA + Acetyl-CoA <=> CoA + 3-Oxopalmitoyl-CoA (R03991, EC 2.3.1.16). Catalysed by acetyl-CoA acyltransferase: Sbal223_0019, Sbal223_1597.
5) Tetradecanoyl-CoA <=> trans-Tetradec-2-enoyl-CoA. Tetradecanoyl-CoA + FAD <=> trans-Tetradec-2-enoyl-CoA + FADH2 (R03990, EC 1.3.99.-). Catalysed by acyl-CoA dehydrogenase: Sbal223_2257, Sbal223_2319.
6) trans-Tetradec-2-enoyl-CoA <=> (S)-3-Hydroxytetradecanoyl-CoA. (S)-3-Hydroxytetradecanoyl-CoA <=> trans-Tetradec-2-enoyl-CoA + H2O (R04740, EC 4.2.1.17). Catalysed by 3-hydroxyacyl-CoA dehydrogenase / enoyl-CoA hydratase / 3-hydroxybutyryl-CoA epimerase: Sbal223_1598; 3-hydroxyacyl-CoA dehydrogenase / enoyl-CoA hydratase / 3-hydroxybutyryl-CoA epimerase / enoyl-CoA isomerase: Sbal223_0020.
7) (S)-3-Hydroxytetradecanoyl-CoA <=> 3-Oxotetradecanoyl-CoA. (S)-3-Hydroxytetradecanoyl-CoA + NAD+ <=> 3-Oxotetradecanoyl-CoA + NADH (R04739, EC 1.1.1.35). Catalysed by 3-hydroxyacyl-CoA dehydrogenase / enoyl-CoA hydratase / 3-hydroxybutyryl-CoA epimerase: Sbal223_1598; 3-hydroxyacyl-CoA dehydrogenase / enoyl-CoA hydratase / 3-hydroxybutyryl-CoA epimerase / enoyl-CoA isomerase: Sbal223_0020.
8) 3-Oxotetradecanoyl-CoA <=> Lauroyl-CoA + Acetyl-CoA. Lauroyl-CoA + Acetyl-CoA <=> CoA + 3-Oxotetradecanoyl-CoA (R03858, EC 2.3.1.16). Catalysed by acetyl-CoA acyltransferase: Sbal223_0019, Sbal223_1597.
9) Lauroyl-CoA <=> 2-trans-Dodecenoyl-CoA. Lauroyl-CoA + FAD <=> 2-trans-Dodecenoyl-CoA + FADH2 (R03857, EC 1.3.99.-). Catalysed by acyl-CoA dehydrogenase: Sbal223_2257, Sbal223_2319.
10) 2-trans-Dodecenoyl-CoA <=> (S)-3-Hydroxydodecanoyl-CoA. (S)-3-Hydroxydodecanoyl-CoA <=> 2-trans-Dodecenoyl-CoA + H2O (R04170, EC 4.2.1.17). Catalysed by 3-hydroxyacyl-CoA dehydrogenase / enoyl-CoA hydratase / 3-hydroxybutyryl-CoA epimerase: Sbal223_1598; 3-hydroxyacyl-CoA dehydrogenase / enoyl-CoA hydratase / 3-hydroxybutyryl-CoA epimerase / enoyl-CoA isomerase: Sbal223_0020.
11) (S)-3-Hydroxydodecanoyl-CoA <=> 3-Oxododecanoyl-CoA. (S)-3-Hydroxydodecanoyl-CoA + NAD+ <=> 3-Oxododecanoyl-CoA + NADH + H+ (R04741, EC 1.1.1.35). Catalysed by 3-hydroxyacyl-CoA dehydrogenase / enoyl-CoA hydratase / 3-hydroxybutyryl-CoA epimerase: Sbal223_1598; 3-hydroxyacyl-CoA dehydrogenase / enoyl-CoA hydratase / 3-hydroxybutyryl-CoA epimerase / enoyl-CoA isomerase: Sbal223_0020.
12) 3-Oxododecanoyl-CoA <=> Decanoyl-CoA + Acetyl-CoA. Decanoyl-CoA + Acetyl-CoA <=> CoA + 3-Oxododecanoyl-CoA (R04742, EC 2.3.1.16). Catalysed by acetyl-CoA acyltransferase: Sbal223_0019, Sbal223_1597.
13) Decanoyl-CoA <=> trans-Dec-2-enoyl-CoA. Decanoyl-CoA + FAD <=> trans-Dec-2-enoyl-CoA + FADH2 (R04754, EC 1.3.99.-). Catalysed by acyl-CoA dehydrogenase: Sbal223_2257, Sbal223_2319.
14) trans-Dec-2-enoyl-CoA <=> (S)-Hydroxydecanoyl-CoA. (S)-Hydroxydecanoyl-CoA <=> trans-Dec-2-enoyl-CoA + H2O (R04744, EC 4.2.1.17). Catalysed by 3-hydroxyacyl-CoA dehydrogenase / enoyl-CoA hydratase / 3-hydroxybutyryl-CoA epimerase: Sbal223_1598; 3-hydroxyacyl-CoA dehydrogenase / enoyl-CoA hydratase / 3-hydroxybutyryl-CoA epimerase / enoyl-CoA isomerase: Sbal223_0020.
15) (S)-Hydroxydecanoyl-CoA <=> 3-Oxodecanoyl-CoA. Reaction R04743. No gene is listed for this step.
16) 3-Oxodecanoyl-CoA <=> Octanoyl-CoA + Acetyl-CoA. Octanoyl-CoA + Acetyl-CoA <=> CoA + 3-Oxodecanoyl-CoA (R03778, EC 2.3.1.16). Catalysed by acetyl-CoA acyltransferase: Sbal223_0019, Sbal223_1597.
17) Octanoyl-CoA <=> trans-Oct-2-enoyl-CoA. Octanoyl-CoA + FAD <=> trans-Oct-2-enoyl-CoA + FADH2 (R03777, EC 1.3.99.-). Catalysed by acyl-CoA dehydrogenase: Sbal223_2257, Sbal223_2319.
18) trans-Oct-2-enoyl-CoA <=> (S)-3-Hydroxyoctanoyl-CoA. (S)-3-Hydroxyoctanoyl-CoA <=> trans-Oct-2-enoyl-CoA + H2O (R04746, EC 4.2.1.17). Catalysed by 3-hydroxyacyl-CoA dehydrogenase / enoyl-CoA hydratase / 3-hydroxybutyryl-CoA epimerase: Sbal223_1598; 3-hydroxyacyl-CoA dehydrogenase / enoyl-CoA hydratase / 3-hydroxybutyryl-CoA epimerase / enoyl-CoA isomerase: Sbal223_0020.
19) (S)-3-Hydroxyoctanoyl-CoA <=> 3-Oxooctanoyl-CoA. (S)-3-Hydroxyoctanoyl-CoA + NAD+ <=> 3-Oxooctanoyl-CoA + NADH + H+ (R04745, EC 1.1.1.35). Catalysed by 3-hydroxyacyl-CoA dehydrogenase / enoyl-CoA hydratase / 3-hydroxybutyryl-CoA epimerase: Sbal223_1598; 3-hydroxyacyl-CoA dehydrogenase / enoyl-CoA hydratase / 3-hydroxybutyryl-CoA epimerase / enoyl-CoA isomerase: Sbal223_0020.
20) 3-Oxooctanoyl-CoA <=> Hexanoyl-CoA + Acetyl-CoA. Hexanoyl-CoA + Acetyl-CoA <=> CoA + 3-Oxooctanoyl-CoA (R04747, EC 2.3.1.16). Catalysed by acetyl-CoA acyltransferase: Sbal223_0019, Sbal223_1597.
21) Hexanoyl-CoA <=> trans-Hex-2-enoyl-CoA. Hexanoyl-CoA + FAD <=> trans-Hex-2-enoyl-CoA + FADH2 (R04751, EC 1.3.99.-). Catalysed by acyl-CoA dehydrogenase: Sbal223_2257, Sbal223_2319.
22) trans-Hex-2-enoyl-CoA <=> (S)-Hydroxyhexanoyl-CoA. (S)-Hydroxyhexanoyl-CoA <=> trans-Hex-2-enoyl-CoA + H2O (R04749, EC 4.2.1.17). Catalysed by 3-hydroxyacyl-CoA dehydrogenase / enoyl-CoA hydratase / 3-hydroxybutyryl-CoA epimerase: Sbal223_1598; 3-hydroxyacyl-CoA dehydrogenase / enoyl-CoA hydratase / 3-hydroxybutyryl-CoA epimerase / enoyl-CoA isomerase: Sbal223_0020.
23) (S)-Hydroxyhexanoyl-CoA <=> 3-Oxohexanoyl-CoA. (S)-Hydroxyhexanoyl-CoA + NAD+ <=> 3-Oxohexanoyl-CoA + NADH + H+ (R04748, EC 1.1.1.35). Catalysed by 3-hydroxyacyl-CoA dehydrogenase / enoyl-CoA hydratase / 3-hydroxybutyryl-CoA epimerase: Sbal223_1598; 3-hydroxyacyl-CoA dehydrogenase / enoyl-CoA hydratase / 3-hydroxybutyryl-CoA epimerase / enoyl-CoA isomerase: Sbal223_0020.
24) 3-Oxohexanoyl-CoA <=> Butanoyl-CoA + Acetyl-CoA. Acetyl-CoA + Butanoyl-CoA <=> CoA + 3-Oxohexanoyl-CoA (R01177, EC 2.3.1.16, 2.3.1.9). Catalysed by acetyl-CoA C-acetyltransferase: Sbal223_2856; acetyl-CoA acyltransferase: Sbal223_0019, Sbal223_1597.
25) Butanoyl-CoA <=> Crotonoyl-CoA. Butanoyl-CoA + FAD <=> FADH2 + Crotonoyl-CoA (R01175, EC 1.3.99.-). Catalysed by acyl-CoA dehydrogenase: Sbal223_2257, Sbal223_2319.
26) Crotonoyl-CoA <=> (S)-3-Hydroxybutanoyl-CoA. (S)-3-Hydroxybutanoyl-CoA <=> Crotonoyl-CoA + H2O (R03026, EC 4.2.1.17). Catalysed by 3-hydroxyacyl-CoA dehydrogenase / enoyl-CoA hydratase / 3-hydroxybutyryl-CoA epimerase: Sbal223_1598; 3-hydroxyacyl-CoA dehydrogenase / enoyl-CoA hydratase / 3-hydroxybutyryl-CoA epimerase / enoyl-CoA isomerase: Sbal223_0020.
27) (S)-3-Hydroxybutanoyl-CoA <=> Acetoacetyl-CoA. (S)-3-Hydroxybutanoyl-CoA + NAD+ <=> Acetoacetyl-CoA + NADH + H+ (R01975, EC 1.1.1.35). Catalysed by 3-hydroxyacyl-CoA dehydrogenase / enoyl-CoA hydratase / 3-hydroxybutyryl-CoA epimerase: Sbal223_1598; 3-hydroxyacyl-CoA dehydrogenase / enoyl-CoA hydratase / 3-hydroxybutyryl-CoA epimerase / enoyl-CoA isomerase: Sbal223_0020.
28) Acetoacetyl-CoA <=> Acetyl-CoA. 2 Acetyl-CoA <=> CoA + Acetoacetyl-CoA (R00238, EC 2.3.1.16, 2.3.1.9). Catalysed by acetyl-CoA C-acetyltransferase: Sbal223_2856; acetyl-CoA acyltransferase: Sbal223_0019, Sbal223_1597.

Citrate cycle (TCA cycle, Krebs cycle) (module M00009, complete in this genome)
1) Acetyl-CoA + Oxaloacetate <=> Citrate. Citrate + CoA <=> Acetyl-CoA + H2O + Oxaloacetate (R00351, EC 2.3.3.1, 2.3.3.5). Catalysed by citrate synthase: Sbal223_1831; 2-methylcitrate synthase: Sbal223_3946.
2) Citrate <=> Isocitrate. Citrate <=> cis-Aconitate + H2O (R01325, EC 4.2.1.3). Catalysed by aconitate hydratase 2 / 2-methylisocitrate dehydratase: Sbal223_3848. Then: Isocitrate <=> cis-Aconitate + H2O (R01900, EC 4.2.1.3). Catalysed by aconitate hydratase 2 / 2-methylisocitrate dehydratase: Sbal223_3848. Alternatively: Citrate <=> Isocitrate (R01324, EC 4.2.1.3). Catalysed by aconitate hydratase 2 / 2-methylisocitrate dehydratase: Sbal223_3848.
3) Isocitrate <=> 2-Oxoglutarate. Isocitrate + NADP+ <=> Oxalosuccinate + NADPH + H+ (R01899, EC 1.1.1.42). Catalysed by isocitrate dehydrogenase: Sbal223_1876. Then: Oxalosuccinate <=> 2-Oxoglutarate + CO2 (R00268, EC 1.1.1.42). Catalysed by isocitrate dehydrogenase: Sbal223_1876. Alternatively: Isocitrate + NADP+ <=> 2-Oxoglutarate + CO2 + NADPH + H+ (R00267, EC 1.1.1.42). Catalysed by isocitrate dehydrogenase: Sbal223_1876. Alternatively: Isocitrate + NAD+ <=> 2-Oxoglutarate + CO2 + NADH + H+ (R00709, EC 1.1.1.41). Catalysed by isocitrate dehydrogenase (NAD+): Sbal223_2992.
4) 2-Oxoglutarate + Enzyme N6-(lipoyl)lysine => [Dihydrolipoyllysine-residue succinyltransferase] S-succinyldihydrolipoyllysine. 2-Oxoglutarate + Thiamin diphosphate <=> 3-Carboxy-1-hydroxypropyl-ThPP + CO2 (R00621, EC 1.2.4.2). Catalysed by 2-oxoglutarate dehydrogenase E1 component: Sbal223_1836. Then: 3-Carboxy-1-hydroxypropyl-ThPP + Enzyme N6-(lipoyl)lysine <=> [Dihydrolipoyllysine-residue succinyltransferase] S-succinyldihydrolipoyllysine + Thiamin diphosphate (R03316, EC 1.2.4.2). Catalysed by 2-oxoglutarate dehydrogenase E1 component: Sbal223_1836. Alternatively: 2-Oxoglutarate + Enzyme N6-(lipoyl)lysine <=> [Dihydrolipoyllysine-residue succinyltransferase] S-succinyldihydrolipoyllysine + CO2 (R01700, EC 1.2.4.2). Catalysed by 2-oxoglutarate dehydrogenase E1 component: Sbal223_1836.
5) [Dihydrolipoyllysine-residue succinyltransferase] S-succinyldihydrolipoyllysine => Succinyl-CoA + Enzyme N6-(dihydrolipoyl)lysine. Succinyl-CoA + Enzyme N6-(dihydrolipoyl)lysine <=> CoA + [Dihydrolipoyllysine-residue succinyltransferase] S-succinyldihydrolipoyllysine (R02570, EC 2.3.1.61). Catalysed by 2-oxoglutarate dehydrogenase E2 component (dihydrolipoamide succinyltransferase): Sbal223_1837.
6) Enzyme N6-(dihydrolipoyl)lysine <=> Enzyme N6-(lipoyl)lysine. Enzyme N6-(dihydrolipoyl)lysine + NAD+ <=> Enzyme N6-(lipoyl)lysine + NADH + H+ (R07618, EC 1.8.1.4). Catalysed by dihydrolipoyl dehydrogenase: Sbal223_3854.
7) Succinyl-CoA <=> Succinate. ATP + Succinate + CoA <=> ADP + Orthophosphate + Succinyl-CoA (R00405, EC 6.2.1.5). Catalysed by succinyl-CoA synthetase alpha subunit: Sbal223_1839; succinyl-CoA synthetase beta subunit: Sbal223_1838.
8) Succinate <=> Fumarate. Quinone + Succinate <=> Hydroquinone + Fumarate (R02164, EC 1.3.5.1). Catalysed by succinate dehydrogenase flavoprotein subunit: Sbal223_0637, Sbal223_3883; succinate dehydrogenase flavoprotein subunit: Sbal223_1834; succinate dehydrogenase iron-sulfur subunit: Sbal223_1835; succinate dehydrogenase cytochrome b subunit: Sbal223_1832; succinate dehydrogenase membrane anchor subunit: Sbal223_1833; succinate dehydrogenase iron-sulfur subunit: Sbal223_0636, Sbal223_3882; succinate dehydrogenase subunit C: Sbal223_0638, Sbal223_3884, Sbal223_3885.
9) Fumarate <=> (S)-Malate. (S)-Malate <=> Fumarate + H2O (R01082, EC 4.2.1.2). Catalysed by fumarate hydratase, class I: Sbal223_2375; fumarate hydratase, class II: Sbal223_0542.
10) (S)-Malate <=> Oxaloacetate. (S)-Malate + NAD+ <=> Oxaloacetate + NADH + H+ (R00342, EC 1.1.1.37). Catalysed by malate dehydrogenase: Sbal223_3627.

Tetrahydrofolate biosynthesis, GTP => THF (module M00126, complete in this genome)
1) GTP <=> Formamidopyrimidine nucleoside triphosphate. GTP + H2O <=> Formamidopyrimidine nucleoside triphosphate (R00428, EC 3.5.4.16). Catalysed by GTP cyclohydrolase IA: Sbal223_0397.
2) Formamidopyrimidine nucleoside triphosphate <=> 2,5-Diaminopyrimidine nucleoside triphosphate. Formamidopyrimidine nucleoside triphosphate + H2O <=> 2,5-Diaminopyrimidine nucleoside triphosphate + Formate (R05046, EC 3.5.4.16). Catalysed by GTP cyclohydrolase IA: Sbal223_0397.
3) 2,5-Diaminopyrimidine nucleoside triphosphate <=> 2,5-Diamino-6-(5'-triphosphoryl-3',4'-trihydroxy-2'-oxopentyl)-amino-4-oxopyrimidine (R05048, EC 3.5.4.16). Catalysed by GTP cyclohydrolase IA: Sbal223_0397.
4) 2,5-Diamino-6-(5'-triphosphoryl-3',4'-trihydroxy-2'-oxopentyl)-amino-4-oxopyrimidine <=> 7,8-Dihydroneopterin 3'-triphosphate. 7,8-Dihydroneopterin 3'-triphosphate + H2O <=> 2,5-Diamino-6-(5'-triphosphoryl-3',4'-trihydroxy-2'-oxopentyl)-amino-4-oxopyrimidine (R04639, EC 3.5.4.16). Catalysed by GTP cyclohydrolase IA: Sbal223_0397.
5) 7,8-Dihydroneopterin 3'-triphosphate <=> Dihydroneopterin phosphate. Reaction R04638. No gene is listed for this step.
6) Dihydroneopterin phosphate <=> 7,8-Dihydroneopterin. Reaction R04621. No gene is listed for this step.
Alternative to steps 5-6: 7,8-Dihydroneopterin 3'-triphosphate <=> 7,8-Dihydroneopterin. 7,8-Dihydroneopterin 3'-triphosphate + 3 H2O <=> 7,8-Dihydroneopterin + 3 Orthophosphate (R04620, EC 3.1.3.1). Catalysed by alkaline phosphatase: Sbal223_0685, Sbal223_0686, Sbal223_0832; alkaline phosphatase D: Sbal223_3587.
7) 7,8-Dihydroneopterin <=> 6-(Hydroxymethyl)-7,8-dihydropterin. 7,8-Dihydroneopterin <=> Glycolaldehyde + 6-(Hydroxymethyl)-7,8-dihydropterin (R03504, EC 4.1.2.25). Catalysed by 7,8-dihydroneopterin aldolase/epimerase/oxygenase: Sbal223_3163.
8) 6-(Hydroxymethyl)-7,8-dihydropterin <=> 6-Hydroxymethyl-7,8-dihydropterin diphosphate. ATP + 6-(Hydroxymethyl)-7,8-dihydropterin <=> AMP + 6-Hydroxymethyl-7,8-dihydropterin diphosphate (R03503, EC 2.7.6.3). Catalysed by 2-amino-4-hydroxy-6-hydroxymethyldihydropteridine diphosphokinase: Sbal223_0869, Sbal223_3162.
9) From the product of step 7: 6-(Hydroxymethyl)-7,8-dihydropterin <=> Dihydropteroate. 6-(Hydroxymethyl)-7,8-dihydropterin + 4-Aminobenzoate <=> Dihydropteroate + H2O (R03066, EC 2.5.1.15). Catalysed by dihydropteroate synthase: Sbal223_1122.
10) From the product of step 8: 6-Hydroxymethyl-7,8-dihydropterin diphosphate <=> Dihydropteroate. 6-Hydroxymethyl-7,8-dihydropterin diphosphate + 4-Aminobenzoate <=> Diphosphate + Dihydropteroate (R03067, EC 2.5.1.15). Catalysed by dihydropteroate synthase: Sbal223_1122.
11) Dihydropteroate <=> Dihydrofolate. ATP + Dihydropteroate + L-Glutamate <=> ADP + Orthophosphate + Dihydrofolate (R02237, EC 6.3.2.12, 6.3.2.17). Catalysed by dihydrofolate synthase / folylpolyglutamate synthase: Sbal223_1618.
12) Dihydrofolate <=> Tetrahydrofolate. Tetrahydrofolate + NAD+ <=> Dihydrofolate + NADH + H+ (R00936, EC 1.5.1.3). Catalysed by dihydrofolate reductase: Sbal223_3318; dihydromonapterin reductase / dihydrofolate reductase: Sbal223_3625. Alternatively: Tetrahydrofolate + NADP+ <=> Dihydrofolate + NADPH + H+ (R00939, EC 1.5.1.3). Catalysed by dihydrofolate reductase: Sbal223_3318; dihydromonapterin reductase / dihydrofolate reductase: Sbal223_3625.

De novo purine biosynthesis, PRPP + glutamine => IMP (module M00048, complete in this genome)
1) 5-Phospho-alpha-D-ribose 1-diphosphate + L-Glutamine <=> 5-Phosphoribosylamine. 5-Phosphoribosylamine + Diphosphate + L-Glutamate <=> L-Glutamine + 5-Phospho-alpha-D-ribose 1-diphosphate + H2O (R01072, EC 2.4.2.14). Catalysed by amidophosphoribosyltransferase: Sbal223_1621.
2) 5-Phosphoribosylamine <=> 5'-Phosphoribosylglycinamide. ATP + 5-Phosphoribosylamine + Glycine <=> ADP + Orthophosphate + 5'-Phosphoribosylglycinamide (R04144, EC 6.3.4.13). Catalysed by phosphoribosylamine---glycine ligase: Sbal223_3841.
3) 5'-Phosphoribosylglycinamide <=> 5'-Phosphoribosyl-N-formylglycinamide. 10-Formyltetrahydrofolate + 5'-Phosphoribosylglycinamide <=> Tetrahydrofolate + 5'-Phosphoribosyl-N-formylglycinamide (R04325, EC 2.1.2.2). Catalysed by phosphoribosylglycinamide formyltransferase 1: Sbal223_2550. Alternatively: Formate + ATP + 5'-Phosphoribosylglycinamide <=> ADP + Orthophosphate + 5'-Phosphoribosyl-N-formylglycinamide (R06974, EC 6.3.1.21). Catalysed by phosphoribosylglycinamide formyltransferase 2: Sbal223_3300.
4) 5'-Phosphoribosyl-N-formylglycinamide <=> 2-(Formamido)-N1-(5'-phosphoribosyl)acetamidine. ATP + 5'-Phosphoribosyl-N-formylglycinamide + L-Glutamine + H2O <=> ADP + Orthophosphate + 2-(Formamido)-N1-(5'-phosphoribosyl)acetamidine + L-Glutamate (R04463, EC 6.3.5.3). Catalysed by phosphoribosylformylglycinamidine synthase: Sbal223_1383.
5) 2-(Formamido)-N1-(5'-phosphoribosyl)acetamidine <=> Aminoimidazole ribotide. ATP + 2-(Formamido)-N1-(5'-phosphoribosyl)acetamidine <=> ADP + Orthophosphate + Aminoimidazole ribotide (R04208, EC 6.3.3.1). Catalysed by phosphoribosylformylglycinamidine cyclo-ligase: Sbal223_2549.
6) Aminoimidazole ribotide <=> 5-Carboxyamino-1-(5-phospho-D-ribosyl)imidazole. ATP + Aminoimidazole ribotide + HCO3- <=> ADP + Orthophosphate + 5-Carboxyamino-1-(5-phospho-D-ribosyl)imidazole (R07404, EC 6.3.4.18). Catalysed by 5-(carboxyamino)imidazole ribonucleotide synthase: Sbal223_3255.
7) 5-Carboxyamino-1-(5-phospho-D-ribosyl)imidazole <=> 1-(5-Phospho-D-ribosyl)-5-amino-4-imidazolecarboxylate (R07405, EC 5.4.99.18). Catalysed by 5-(carboxyamino)imidazole ribonucleotide mutase: Sbal223_3254.
8) 1-(5-Phospho-D-ribosyl)-5-amino-4-imidazolecarboxylate <=> 1-(5'-Phosphoribosyl)-5-amino-4-(N-succinocarboxamide)-imidazole. ATP + 1-(5-Phospho-D-ribosyl)-5-amino-4-imidazolecarboxylate + L-Aspartate <=> ADP + Orthophosphate + 1-(5'-Phosphoribosyl)-5-amino-4-(N-succinocarboxamide)-imidazole (R04591, EC 6.3.2.6). Catalysed by phosphoribosylaminoimidazole-succinocarboxamide synthase: Sbal223_0555.
9) 1-(5'-Phosphoribosyl)-5-amino-4-(N-succinocarboxamide)-imidazole <=> 1-(5'-Phosphoribosyl)-5-amino-4-imidazolecarboxamide. 1-(5'-Phosphoribosyl)-5-amino-4-(N-succinocarboxamide)-imidazole <=> Fumarate + 1-(5'-Phosphoribosyl)-5-amino-4-imidazolecarboxamide (R04559, EC 4.3.2.2). Catalysed by adenylosuccinate lyase: Sbal223_1871.
10) 1-(5'-Phosphoribosyl)-5-amino-4-imidazolecarboxamide <=> 1-(5'-Phosphoribosyl)-5-formamido-4-imidazolecarboxamide. 10-Formyltetrahydrofolate + 1-(5'-Phosphoribosyl)-5-amino-4-imidazolecarboxamide <=> Tetrahydrofolate + 1-(5'-Phosphoribosyl)-5-formamido-4-imidazolecarboxamide (R04560, EC 2.1.2.3). Catalysed by phosphoribosylaminoimidazolecarboxamide formyltransferase / IMP cyclohydrolase: Sbal223_3840.
11) 1-(5'-Phosphoribosyl)-5-formamido-4-imidazolecarboxamide <=> IMP. IMP + H2O <=> 1-(5'-Phosphoribosyl)-5-formamido-4-imidazolecarboxamide (R01127, EC 3.5.4.10). Catalysed by phosphoribosylaminoimidazolecarboxamide formyltransferase / IMP cyclohydrolase: Sbal223_3840.

Pentose phosphate pathway (Pentose phosphate cycle) (module M00004, complete in this genome)
1) beta-D-Glucose 6-phosphate <=> D-Glucono-1,5-lactone 6-phosphate. beta-D-Glucose 6-phosphate + NADP+ <=> D-Glucono-1,5-lactone 6-phosphate + NADPH + H+ (R02736, EC 1.1.1.363, 1.1.1.49). Catalysed by glucose-6-phosphate 1-dehydrogenase: Sbal223_2254. Alternatively: beta-D-Glucose 6-phosphate + NAD+ <=> D-Glucono-1,5-lactone 6-phosphate + NADH + H+ (R10907, EC 1.1.1.363). Catalysed by glucose-6-phosphate 1-dehydrogenase: Sbal223_2254.
2) D-Glucono-1,5-lactone 6-phosphate <=> 6-Phospho-D-gluconate. D-Glucono-1,5-lactone 6-phosphate + H2O <=> 6-Phospho-D-gluconate (R02035, EC 3.1.1.31). Catalysed by 6-phosphogluconolactonase: Sbal223_2253.
3) 6-Phospho-D-gluconate <=> D-Ribulose 5-phosphate. 6-Phospho-D-gluconate + NADP+ <=> D-Ribulose 5-phosphate + CO2 + NADPH + H+ (R01528, EC 1.1.1.44). Catalysed by 6-phosphogluconate dehydrogenase: Sbal223_1534. Alternatively: 6-Phospho-D-gluconate + NAD+ <=> D-Ribulose 5-phosphate + CO2 + NADH + H+ (R10221, EC 1.1.1.343). Catalysed by 6-phosphogluconate dehydrogenase: Sbal223_1534.
4) D-Ribulose 5-phosphate <=> D-Xylulose 5-phosphate (R01529, EC 5.1.3.1). Catalysed by ribulose-phosphate 3-epimerase: Sbal223_3997.
5) From the product of step 3: D-Ribulose 5-phosphate <=> D-Ribose 5-phosphate. D-Ribose 5-phosphate <=> D-Ribulose 5-phosphate (R01056, EC 5.3.1.6). Catalysed by ribose 5-phosphate isomerase A: Sbal223_1064.
6) D-Ribose 5-phosphate + D-Xylulose 5-phosphate <=> Sedoheptulose 7-phosphate + D-Glyceraldehyde 3-phosphate. Sedoheptulose 7-phosphate + D-Glyceraldehyde 3-phosphate <=> D-Ribose 5-phosphate + D-Xylulose 5-phosphate (R01641, EC 2.2.1.1). Catalysed by transketolase: Sbal223_3465.
